De Novo Triacylglycerol Biosynthesis TG(22:0/15:0/20:4(8Z,11Z,14Z,17Z)) (PW154758)

Organism: Bos taurus
Category: Metabolic
Propagated by homology from PW020393

Description
A triglyceride (TG, triacylglycerol, TAG, or triacylglyceride) is an ester derived from glycerol and three fatty acids. Triglycerides are the main constituents of body fat in humans and other animals, as well as vegetable fat. They are also present in the blood to enable the bidirectional transference of adipose fat and blood glucose from the liver, and are a major component of human skin oils. (Wikipedia) De novo biosynthesis of triglycerides is also known as the phosphatidic acid pathway, and it is mainly associated with the liver and adipose tissue. All membrane-localized enzymes are coloured dark green in the image. First, dihydroxyacetone phosphate (or glycerone phosphate) from glycolysis is used by the cytosolic enzyme glycerol-3-phosphate dehydrogenase [NAD(+)] to synthesize sn-glycerol 3-phosphate. Second, the mitochondrial outer membrane enzyme glycerol-3-phosphate acyltransferase esterifies an acyl-group to the sn-1 position of sn-glycerol 3-phosphate to form 1-acyl-sn-glycerol 3-phosphate (lysophosphatidic acid or LPA). The next three steps are localized to the endoplasmic reticulum membrane. The enzyme 1-acyl-sn-glycerol-3-phosphate acyltransferase converts LPA into phosphatidic acid (1,2-diacyl-sn-glycerol 3-phosphate) by esterifying an acyl-group to the sn-2 position of the glycerol backbone. Next, magnesium-dependent phosphatidate phosphatase catalyzes the conversion of phosphatidic acid into diacylglycerol. Last, the enzyme diacylglycerol O-acyltransferase synthesizes triacylglycerol from diacylglycerol and a fatty acyl-CoA.

Reactions among these elements
1. Dihydroxyacetone phosphate + NADH => Glycerol 3-phosphate + NAD; catalyst: Glycerol-3-phosphate dehydrogenase [NAD(+)], cytoplasmic (GPD1)
2. Docosanoyl-CoA + Glycerol 3-phosphate => Coenzyme A + LysoPA(22:0/0:0); catalyst: Glycerol-3-phosphate acyltransferase (GNPAT)
3. LysoPA(22:0/0:0) + Pentadecanoyl-CoA => Coenzyme A + PA(22:0/15:0); catalyst: 1-Acyl-sn-glycerol-3-phosphate acyltransferase (AGPAT1)
4. PA(22:0/15:0) + Water => DG(22:0/15:0/0:0) + Phosphate; catalyst: Phosphatidate phosphatase
5. DG(22:0/15:0/0:0) + Eicosatetraenoyl-CoA => TG(22:0/15:0/20:4(8Z,11Z,14Z,17Z)) + Coenzyme A; catalyst: Diacylglycerol O-acyltransferase

Proteins
Glycerol-3-phosphate dehydrogenase [NAD(+)], cytoplasmic (GPD1, Q5EA88)

Metabolites
Coenzyme A; DG(22:0/15:0/0:0); Dihydroxyacetone phosphate; Docosanoyl-CoA; Eicosatetraenoyl-CoA; Glycerol 3-phosphate; Hydrogen Ion; LysoPA(22:0/0:0); NAD; NADH; PA(22:0/15:0); Pentadecanoyl-CoA; Phosphate; TG(22:0/15:0/20:4(8Z,11Z,14Z,17Z)); Water